One subsystem of Automatically generated from KEGG database (sysbiomics/Limosilactobacillus_reuteri_KUB_AC5-GSMM), a genome-scale metabolic model of an organism or community that the file does not name: 8 reactions and 8 genes.

1. L-selenocysteine selenide-lyase (L-alanine-forming), EC 4.4.1.16
   Reduced acceptor + L-Selenocysteine ⇌ Acceptor + L-Alanine + Hydrogen selenide  (system)
   Genes: LAR_0839
   Note: Included by getKEGGModelForOrganism (without HMMs)

2. hydrogen selenide:NADP+ oxidoreductase, EC 1.8.1.9
   3 H2O + 3 NADP+ + Hydrogen selenide → 3 NADPH + 5 H+ + Selenite  (system)
   Genes: LAR_0365 or LAR_1018
   Note: Included by getKEGGModelForOrganism (without HMMs)

3. Painter reaction
   4 Glutathione + 2 H+ + Selenite → 3 H2O + Glutathione disulfide + Selenodiglutathione  (system)
   Note: Included by getKEGGModelForOrganism (without HMMs). Spontaneous reaction

4. R09368
   Glutathione + Selenodiglutathione → Glutathione disulfide + Glutathioselenol  (system)
   Note: Included by getKEGGModelForOrganism (without HMMs). Spontaneous reaction

5. Selenocystathionine L-homocysteine-lyase (deaminating), EC 4.4.1.13
   H2O + L-Selenocystathionine ⇌ Ammonia + Pyruvate + Selenohomocysteine  (system)
   Genes: LAR_0281 or LAR_1793
   Note: Included by getKEGGModelForOrganism (without HMMs)

6. 5-methyltetrahydropteroyltri-L-glutamate:L-selenohomocysteine Se-methyltransferase, EC 2.1.1.13, 2.1.1.14
   5-Methyltetrahydropteroyltri-L-glutamate + Selenohomocysteine ⇌ Tetrahydropteroyltri-L-glutamate + L-Selenomethionine  (system)
   Genes: LAR_1028 or LAR_1752
   Note: Included by getKEGGModelForOrganism (without HMMs)

7. Selenomethionine:tRNAMet ligase (AMP-forming), EC 6.1.1.10
   ATP + tRNA(Met) + L-Selenomethionine ⇌ Diphosphate + AMP + Selenomethionyl-tRNA(Met)  (system)
   Genes: LAR_0201
   Note: Included by getKEGGModelForOrganism (without HMMs)

8. methaneselenol:NADP+ oxidoreductase, EC 1.8.1.9
   2 NADPH + 2 H+ + Methylselenic acid → 2 H2O + 2 NADP+ + Methaneselenol  (system)
   Genes: LAR_0365 or LAR_1018
   Note: Included by getKEGGModelForOrganism (without HMMs)

Subsystem: Selenocompound metabolism